Alanine and Aspartate Metabolism in an organism or community that the file does not name
Subsystem of JB_bin_3_pep (JianfengLiu1/Biohydrogen_GEMs_iMeta), a genome-scale metabolic model of an organism or community that the file does not name. It holds 4 reactions and 5 genes.
The model file names no subsystems; reactions are grouped by the subsystem or pathway that their identifiers have in BiGG, VMH, KEGG or MetaCyc, so a group may be only a fragment of its pathway.

reaction | equation | compartment | EC | gene rule | PMID
ALAR: Alanine racemase | L-Alanine ⇌ D-Alanine | cytosol | 5.1.1.1 | JB_bin_3_GM000984 or JB_bin_3_GM002202 | -
ALATA_L: L-alanine transaminase | 2-Oxoglutarate + L-Alanine ⇌ L-Glutamate + Pyruvate | cytosol | 2.6.1.2 | JB_bin_3_GM000469 | -
ASNS1: Asparagine synthase (glutamine-hydrolysing) | L-Aspartate + ATP + L-Glutamine + H2O → AMP + L-Asparagine + L-Glutamate + H+ + Diphosphate | cytosol | 6.3.5.4 | JB_bin_3_GM000441 | -
ASPO1: L-aspartate oxidase | L-Aspartate + H2O + O2 → Hydrogen peroxide + Ammonium + Oxaloacetate | cytosol | 1.4.3.16, 1.4.3.2 | JB_bin_3_GM002008 | -